Bacterial secretion system - Halomonas sp. MS1
KEGG pathway hams03070
Organism: Halomonas sp. MS1 (Prokaryotes > Bacteria > other Gammaproteobacteria > Halomonas)
Projected from a reference pathway through KEGG orthologs, so not all of it need apply to this organism.
Only part of this genome's gene assignments is listed here.
Class: Environmental Information Processing > Membrane transport

## Genes
  secA (NF683_19385): preprotein translocase subunit SecA [K03070; EC 7.4.2.8]
  secB (NF683_07320): preprotein translocase subunit SecB [K03071]
  secE (NF683_07995): preprotein translocase subunit SecE [K03073]
  secF (NF683_10465): preprotein translocase subunit SecF [K03074]
  secG (NF683_08885): preprotein translocase subunit SecG [K03075]
  secY (NF683_08160): preprotein translocase subunit SecY [K03076]
  ffh (NF683_09620): signal recognition particle subunit SRP54 [K03106; EC 3.6.5.4]
  ftsY (NF683_09780): fused signal recognition particle receptor [K03110]
  tatA (NF683_03075): sec-independent protein translocase protein TatA [K03116]
  tatB (NF683_03080): sec-independent protein translocase protein TatB [K03117]
  tatC (NF683_03085): sec-independent protein translocase protein TatC [K03118]
  yajC (NF683_10475): preprotein translocase subunit YajC [K03210]
  yidC (NF683_07155): YidC/Oxa1 family membrane protein insertase [K03217]
